N10-formyl-tetrahydrofolate biosynthesis in an organism or community that the file does not name
Subsystem of Caccosoma_faecigallinarum_corn_gapFilled_adapted (ParkinsonLab/Chicken_microbiome), a genome-scale metabolic model of an organism or community that the file does not name. It holds 12 reactions and 4 genes.

reaction | equation | compartment | EC | gene rule | PMID
5,10-methylenetetrahydrofolate:NADP+ oxidoreductase | NADP + 5-10-Methylenetetrahydrofolate <=> NADPH + 5-10-Methenyltetrahydrofolate | cytosol | 1.5.1.5 | k141_141_45190_45990 | -
5,10-Methenyltetrahydrofolate 5-hydrolase(decyclizing) | H2O + 5-10-Methenyltetrahydrofolate <=> H+ + 10-Formyltetrahydrofolate | cytosol | 3.5.4.9 | k141_141_45190_45990 | -
5,10-Methylenetetrahydrofolate:dUMP C-methyltransferase | 5-10-Methylenetetrahydrofolate + dUMP => Dihydrofolate + dTMP | cytosol | 2.1.1.45 | k141_215_19774_20628 | -
TMDSf | 5-10-Methylenetetrahydrofolate + dUMP + FMNH2 <=> H+ + FMN + Tetrahydrofolate + dTMP | cytosol | 2.1.1.45 | k141_215_19774_20628 | -
5,6,7,8-Tetrahydrofolate:NAD+ oxidoreductase | NAD + Tetrahydrofolate <=> H+ + NADH + Dihydrofolate | cytosol | 1.5.1.3, 1.5.1.4 | k141_215_20640_21125 | -
5,6,7,8-Tetrahydrofolate:NADP+ oxidoreductase | NADP + Tetrahydrofolate <=> H+ + NADPH + Dihydrofolate | cytosol | 1.5.1.3, 1.5.1.4 | k141_215_20640_21125 | -
Dihydrofolate:NAD+ oxidoreductase | NAD + Dihydrofolate <=> H+ + NADH + Folate | cytosol | 1.5.1.3, 1.5.1.4 | k141_215_20640_21125 | -
Dihydrofolate:NADP+ oxidoreductase | H+ + NADPH + Folate => NADP + Dihydrofolate | cytosol | 1.5.1.3, 1.5.1.4 | k141_215_20640_21125 | -
5,6,7,8-tetrahydrofolate:NADP+ oxidoreductase | 2 H+ + 2 NADPH + Folate => 2 NADP + Tetrahydrofolate | cytosol | 1.5.1.3, 1.5.1.4 | k141_215_20640_21125 | -
5,10-Methylenetetrahydrofolate:glycine hydroxymethyltransferase | H2O + Glycine + 5-10-Methylenetetrahydrofolate <=> Tetrahydrofolate + L-Serine | cytosol | 2.1.2.1 | k141_99_2202_3407 | -
5,10-methylenetetrahydromethanopterin:glycine hydroxymethyltransferase | L-Serine + H4MPT => H2O + Glycine + 5,10-Methylenetetrahydromethanopterin | cytosol | 2.1.2.1 | k141_99_2202_3407 | - Closed in the default model.
5,6,7,8-Tetrahydrofolate:NAD+ oxidoreductase | 2 H+ + 2 NADH + Folate => 2 NAD + Tetrahydrofolate | cytosol | 1.5.1.3, 1.5.1.4 | k141_215_20640_21125 | -